Cardiolipin Biosynthesis CL(a-13:0/i-15:0/a-25:0/i-13:0)[rac] (SMP0507561)

Organism: Mus musculus
Category: Metabolite Pathway / Metabolic

Summary
Cardiolipin (CL) is an important component of the inner mitochondrial membrane where it constitutes about 20% of the total lipid composition. It is essential for the optimal function of numerous enzymes that are involved in mitochondrial energy metabolism (Wikipedia). Cardiolipin biosynthesis occurs mainly in the mitochondria, but there also exists an alternative synthesis route for CDP-diacylglycerol that takes place in the endoplasmic reticulum. This second route may supplement this pathway. All membrane-localized enzymes are coloured dark green in the image. First, dihydroxyacetone phosphate (or glycerone phosphate) from glycolysis is used by the cytosolic enzyme glycerol-3-phosphate dehydrogenase [NAD(+)] to synthesize sn-glycerol 3-phosphate. Second, the mitochondrial outer membrane enzyme glycerol-3-phosphate acyltransferase esterifies an acyl-group to the sn-1 position of sn-glycerol 3-phosphate to form 1-acyl-sn-glycerol 3-phosphate (lysophosphatidic acid or LPA). Third, the enzyme 1-acyl-sn-glycerol-3-phosphate acyltransferase converts LPA into phosphatidic acid (PA or 1,2-diacyl-sn-glycerol 3-phosphate) by esterifying an acyl-group to the sn-2 position of the glycerol backbone. PA is then transferred to the inner mitochondrial membrane to continue cardiolipin synthesis. Fourth, magnesium-dependent phosphatidate cytidylyltransferase catalyzes the conversion of PA into CDP-diacylglycerol. Fifth, CDP-diacylglycerol--glycerol-3-phosphate 3-phosphatidyltransferase synthesizes phosphatidylglycerophosphate (PGP). Sixth, phosphatidylglycerophosphatase and protein-tyrosine phosphatase dephosphorylates PGP to form phosphatidylglycerol (PG). Last, cardiolipin synthase catalyzes the synthesis of cardiolipin by transferring a phosphatidyl group from a second CDP-diacylglycerol to PG. It requires a divalent metal cation cofactor.

Reactions among these elements
1. Dihydroxyacetone phosphate + NADH => Glycerol 3-phosphate + NAD; enzyme: Glycerol-3-phosphate dehydrogenase [NAD(+)], cytoplasmic (Gpd1)
2. Anteisotridecanoyl-CoA + Glycerol 3-phosphate => Coenzyme A + LysoPA(a-13:0/0:0); enzyme: Glycerol-3-phosphate acyltransferase
3. LysoPA(a-13:0/0:0) + Isopentadecanoyl-CoA => PA(a-13:0/i-15:0) + Coenzyme A; enzyme: 1-Acyl-sn-glycerol-3-phosphate acyltransferase epsilon
4. Cytidine triphosphate + PA(a-13:0/i-15:0) => Pyrophosphate + CDP-DG(a-13:0/i-15:0); enzyme: Phosphatidate cytidylyltransferase 2
5. CDP-DG(a-13:0/i-15:0) + Glycerol 3-phosphate => PGP(a-13:0/i-15:0) + Cytidine monophosphate; enzyme: CDP-diacylglycerol--glycerol-3-phosphate 3-phosphatidyltransferase, mitochondrial

Proteins
Glycerol-3-phosphate dehydrogenase [NAD(+)], cytoplasmic (Gpd1, P13707); 1-Acyl-sn-glycerol-3-phosphate acyltransferase epsilon (Agpat5, Q9D1E8); Phosphatidate cytidylyltransferase 2 (Cds2, Q99L43); CDP-diacylglycerol--glycerol-3-phosphate 3-phosphatidyltransferase, mitochondrial (Pgs1, Q8BHF7); Phosphatidylglycerophosphatase and protein-tyrosine phosphatase 1 (Ptpmt1, Q66GT5)

Metabolites
Anteisotridecanoyl-CoA; CDP-DG(a-13:0/i-15:0); CDP-DG(a-25:0/i-13:0); Cytidine monophosphate; Cytidine triphosphate; Dihydroxyacetone phosphate; Glycerol 3-phosphate; Isopentadecanoyl-CoA; LysoPA(a-13:0/0:0); NAD; NADH; PA(a-13:0/i-15:0); PG(16:0/16:0); PGP(a-13:0/i-15:0)

References
PMID 3027100, PMID 3755721, PMID 3015943, PMID 1721057, PMID 16682971, PMID 16141072